Sphingolipid metabolism in Leuconostoc citreum (strain KM20)
Subsystem of Path2Models BMID000000140754, a genome-scale metabolic model of Leuconostoc citreum (strain KM20). It holds 2 reactions and 2 genes.
The model assigns no subsystems; reactions are grouped by the KEGG pathway of their KEGG reaction, so a group may be only a fragment of its pathway. Arrows are two-way because the pipeline did not curate directions.

1. UDP-galactose:beta-D-glucosyl-(1<->1)-ceramide beta-1,4-galactosyltransferase, EC 2.4.1.274, 2.4.1.275
   H(+) + UDP + lactosyl-N-acylsphingosine <-> beta-D-glucosyl-(1<->1)-ceramide + UDP-alpha-D-galactose  (intracellular)
   Genes: LCK_00813 or LCK_00814

2. R06099, EC 3.2.1.23
   H2O + lactosyl-N-acylsphingosine <-> beta-D-glucosyl-(1<->1)-ceramide + D-galactopyranose  (intracellular)
   Genes: LCK_00813 or LCK_00814